Fatty acid metabolism - Amycolatopsis sp. TNS106
KEGG pathway amys01212
Organism: Amycolatopsis sp. TNS106 (Prokaryotes > Bacteria > Actinomycetota > Amycolatopsis)
Derived from the reference map by orthology, which does not show that the pathway is active here.
Only part of this genome's gene assignments is listed here.
Class: Pathway map

beta-Oxidation (module M00087, complete in this genome)
1. Palmitoyl-CoA => trans-Hexadec-2-enoyl-CoA. Reaction R01279.
2. trans-Hexadec-2-enoyl-CoA <=> (S)-3-Hydroxyhexadecanoyl-CoA. (S)-3-Hydroxyhexadecanoyl-CoA <=> trans-Hexadec-2-enoyl-CoA + H2O (R04738, EC 4.2.1.17). Catalysed by enoyl-CoA hydratase: CVV72_37690.
3. (S)-3-Hydroxyhexadecanoyl-CoA <=> 3-Oxopalmitoyl-CoA. Reaction R04737.
4. 3-Oxopalmitoyl-CoA <=> Tetradecanoyl-CoA + Acetyl-CoA. Tetradecanoyl-CoA + Acetyl-CoA <=> CoA + 3-Oxopalmitoyl-CoA (R03991, EC 2.3.1.16). Catalysed by acetyl-CoA acyltransferase: CVV72_16480, CVV72_22505.
5. Tetradecanoyl-CoA => trans-Tetradec-2-enoyl-CoA. Reaction R03990.
6. trans-Tetradec-2-enoyl-CoA <=> (S)-3-Hydroxytetradecanoyl-CoA. (S)-3-Hydroxytetradecanoyl-CoA <=> trans-Tetradec-2-enoyl-CoA + H2O (R04740, EC 4.2.1.17). Catalysed by enoyl-CoA hydratase: CVV72_37690.
7. (S)-3-Hydroxytetradecanoyl-CoA <=> 3-Oxotetradecanoyl-CoA. Reaction R04739.
8. 3-Oxotetradecanoyl-CoA <=> Lauroyl-CoA + Acetyl-CoA. Lauroyl-CoA + Acetyl-CoA <=> CoA + 3-Oxotetradecanoyl-CoA (R03858, EC 2.3.1.16). Catalysed by acetyl-CoA acyltransferase: CVV72_16480, CVV72_22505.
9. Lauroyl-CoA => 2-trans-Dodecenoyl-CoA. Reaction R03857.
10. 2-trans-Dodecenoyl-CoA <=> (S)-3-Hydroxydodecanoyl-CoA. (S)-3-Hydroxydodecanoyl-CoA <=> 2-trans-Dodecenoyl-CoA + H2O (R04170, EC 4.2.1.17). Catalysed by enoyl-CoA hydratase: CVV72_37690.
11. (S)-3-Hydroxydodecanoyl-CoA <=> 3-Oxododecanoyl-CoA. Reaction R04741.
12. 3-Oxododecanoyl-CoA <=> Decanoyl-CoA + Acetyl-CoA. Decanoyl-CoA + Acetyl-CoA <=> CoA + 3-Oxododecanoyl-CoA (R04742, EC 2.3.1.16). Catalysed by acetyl-CoA acyltransferase: CVV72_16480, CVV72_22505.
13. Decanoyl-CoA => trans-Dec-2-enoyl-CoA. Reaction R04754.
14. trans-Dec-2-enoyl-CoA <=> (S)-Hydroxydecanoyl-CoA. (S)-Hydroxydecanoyl-CoA <=> trans-Dec-2-enoyl-CoA + H2O (R04744, EC 4.2.1.17). Catalysed by enoyl-CoA hydratase: CVV72_37690.
15. (S)-Hydroxydecanoyl-CoA <=> 3-Oxodecanoyl-CoA. Reaction R04743.
16. 3-Oxodecanoyl-CoA <=> Octanoyl-CoA + Acetyl-CoA. Octanoyl-CoA + Acetyl-CoA <=> CoA + 3-Oxodecanoyl-CoA (R03778, EC 2.3.1.16). Catalysed by acetyl-CoA acyltransferase: CVV72_16480, CVV72_22505.
17. Octanoyl-CoA => trans-Oct-2-enoyl-CoA. Reaction R03777.
18. trans-Oct-2-enoyl-CoA <=> (S)-3-Hydroxyoctanoyl-CoA. (S)-3-Hydroxyoctanoyl-CoA <=> trans-Oct-2-enoyl-CoA + H2O (R04746, EC 4.2.1.17). Catalysed by enoyl-CoA hydratase: CVV72_37690.
19. (S)-3-Hydroxyoctanoyl-CoA <=> 3-Oxooctanoyl-CoA. Reaction R04745.
20. 3-Oxooctanoyl-CoA <=> Hexanoyl-CoA + Acetyl-CoA. Hexanoyl-CoA + Acetyl-CoA <=> CoA + 3-Oxooctanoyl-CoA (R04747, EC 2.3.1.16). Catalysed by acetyl-CoA acyltransferase: CVV72_16480, CVV72_22505.
21. Hexanoyl-CoA => trans-Hex-2-enoyl-CoA. Reaction R04751.
22. trans-Hex-2-enoyl-CoA <=> (S)-Hydroxyhexanoyl-CoA. (S)-Hydroxyhexanoyl-CoA <=> trans-Hex-2-enoyl-CoA + H2O (R04749, EC 4.2.1.17). Catalysed by enoyl-CoA hydratase: CVV72_37690.
23. (S)-Hydroxyhexanoyl-CoA <=> 3-Oxohexanoyl-CoA. Reaction R04748.
24. 3-Oxohexanoyl-CoA <=> Butanoyl-CoA + Acetyl-CoA. Acetyl-CoA + Butanoyl-CoA <=> CoA + 3-Oxohexanoyl-CoA (R01177, EC 2.3.1.16, 2.3.1.9). Catalysed by acetyl-CoA C-acetyltransferase: CVV72_29710; acetyl-CoA acyltransferase: CVV72_16480, CVV72_22505.
25. Butanoyl-CoA <=> Crotonoyl-CoA. Reaction R01175.
26. Crotonoyl-CoA <=> (S)-3-Hydroxybutanoyl-CoA. (S)-3-Hydroxybutanoyl-CoA <=> Crotonoyl-CoA + H2O (R03026, EC 4.2.1.17). Catalysed by enoyl-CoA hydratase: CVV72_37690.
27. (S)-3-Hydroxybutanoyl-CoA <=> Acetoacetyl-CoA. Reaction R01975.
28. Acetoacetyl-CoA <=> Acetyl-CoA. 2 Acetyl-CoA <=> CoA + Acetoacetyl-CoA (R00238, EC 2.3.1.16, 2.3.1.9). Catalysed by acetyl-CoA C-acetyltransferase: CVV72_29710; acetyl-CoA acyltransferase: CVV72_16480, CVV72_22505.

Further reactions
  Acetoacetyl-[acp] => (3R)-3-Hydroxybutanoyl-[acyl-carrier protein]. (3R)-3-Hydroxybutanoyl-[acyl-carrier protein] + NADP+ <=> Acetoacetyl-[acp] + NADPH + H+ (R04533, EC 1.1.1.100). Catalysed by 3-oxoacyl-[acyl-carrier protein] reductase: CVV72_27900, CVV72_29210.
  3-Oxohexanoyl-[acp] => (3R)-3-Hydroxyhexanoyl-[acyl-carrier protein]. (3R)-3-Hydroxyhexanoyl-[acyl-carrier protein] + NADP+ <=> 3-Oxohexanoyl-[acp] + NADPH + H+ (R04953, EC 1.1.1.100). Catalysed by 3-oxoacyl-[acyl-carrier protein] reductase: CVV72_27900, CVV72_29210.
  3-Oxooctanoyl-[acp] => (3R)-3-Hydroxyoctanoyl-[acyl-carrier protein]. (3R)-3-Hydroxyoctanoyl-[acyl-carrier protein] + NADP+ <=> 3-Oxooctanoyl-[acp] + NADPH + H+ (R04536, EC 1.1.1.100). Catalysed by 3-oxoacyl-[acyl-carrier protein] reductase: CVV72_27900, CVV72_29210.
  3-Oxodecanoyl-[acp] => (3R)-3-Hydroxydecanoyl-[acyl-carrier protein]. (3R)-3-Hydroxydecanoyl-[acyl-carrier protein] + NADP+ <=> 3-Oxodecanoyl-[acp] + NADPH (R04534, EC 1.1.1.100). Catalysed by 3-oxoacyl-[acyl-carrier protein] reductase: CVV72_27900, CVV72_29210.
  3-Oxododecanoyl-[acp] => (3R)-3-Hydroxydodecanoyl-[acyl-carrier protein]. (3R)-3-Hydroxydodecanoyl-[acyl-carrier protein] + NADP+ <=> 3-Oxododecanoyl-[acp] + NADPH + H+ (R04964, EC 1.1.1.100). Catalysed by 3-oxoacyl-[acyl-carrier protein] reductase: CVV72_27900, CVV72_29210.
  3-Oxotetradecanoyl-[acp] => (3R)-3-Hydroxytetradecanoyl-[acyl-carrier protein]. (3R)-3-Hydroxytetradecanoyl-[acyl-carrier protein] + NADP+ <=> 3-Oxotetradecanoyl-[acp] + NADPH + H+ (R04566, EC 1.1.1.100). Catalysed by 3-oxoacyl-[acyl-carrier protein] reductase: CVV72_27900, CVV72_29210.
  3-Oxohexadecanoyl-[acp] => (3R)-3-Hydroxypalmitoyl-[acyl-carrier protein]. (3R)-3-Hydroxypalmitoyl-[acyl-carrier protein] + NADP+ <=> 3-Oxohexadecanoyl-[acp] + NADPH + H+ (R04543, EC 1.1.1.100). Catalysed by 3-oxoacyl-[acyl-carrier protein] reductase: CVV72_27900, CVV72_29210.
  Hexadecanoic acid => Palmitoyl-CoA. ATP + Hexadecanoic acid + CoA <=> AMP + Palmitoyl-CoA + Diphosphate (R01280, EC 6.2.1.3). Catalysed by long-chain-fatty-acid---CoA ligase: CVV72_26465.
  3-Oxostearoyl-[acp] => (3R)-3-Hydroxyoctadecanoyl-[acyl-carrier protein]. 3-Oxostearoyl-[acp] + NADPH + H+ <=> (3R)-3-Hydroxyoctadecanoyl-[acyl-carrier protein] + NADP+ (R07763, EC 1.1.1.100). Catalysed by 3-oxoacyl-[acyl-carrier protein] reductase: CVV72_27900, CVV72_29210.

Modules complete in this genome
  beta-Oxidation, acyl-CoA synthesis (M00086)
  beta-Oxidation (M00087)
